One subsystem of KBase model GCF_000237065.1, a genome-scale metabolic model of Pseudomonas ogarae: 11 reactions and 14 genes.
The model file names no subsystems; reactions are grouped by the subsystem or pathway that their identifiers have in BiGG, VMH, KEGG or MetaCyc, so a group may be only a fragment of its pathway.

- H2O + NAD + L-Lactaldehyde <-> NADH + 2 H+ + L-Lactate in the cytosol. (S)-lactaldehyde:NAD+ oxidoreductase (EC 1.2.1.-, 1.2.1.21, 1.2.1.22), encoded by PSF113_RS33290 or PSF113_RS44615. KEGG R01446.
- H2O + (R)-S-Lactoylglutathione -> GSH + H+ + D-Lactate in the cytosol. (R)-S-Lactoylglutathione hydrolase (EC 3.1.2.6), encoded by PSF113_RS48805. KEGG R01736.
- (R)-S-Lactoylglutathione <-> GSH + 2-Oxopropanal in the cytosol. (R)-S-Lactoylglutathione methylglyoxal-lyase (isomerizing) (EC 4.4.1.5), encoded by PSF113_RS45975 and PSF113_RS42120. KEGG R02530.
- 2 Cytochrome c3+ + D-Lactate <-> Pyruvate + 2 H+ + 2 Cytochrome c2+ in the cytosol. (R)-Lactate:ferricytochrome-c 2-oxidoreductase (EC 1.1.2.4), encoded by PSF113_RS52905. KEGG R00197.
- O2 + Phosphate + Pyruvate + H+ -> CO2 + H2O2 + Acetylphosphate in the cytosol. Pyruvate:oxygen 2-oxidoreductase (phosphorylating) (EC 1.2.3.3), encoded by PSF113_RS49200. KEGG R00207.
- H2O + ATP + Pyruvate -> Phosphate + AMP + Phosphoenolpyruvate + 3 H+ in the cytosol. ATP:pyruvate,water phosphotransferase (EC 2.7.9.2), encoded by PSF113_RS39255 and PSF113_RS31345. KEGG R00199.
- Phosphate + Oxaloacetate + H+ <-> H2O + CO2 + Phosphoenolpyruvate in the cytosol. phosphate:oxaloacetate carboxy-lyase (adding phosphate;phosphoenolpyruvate-forming) (EC 4.1.1.31), encoded by PSF113_RS35905. KEGG R00345.
- NAD + D-Lactate <-> NADH + Pyruvate + H+ in the cytosol. (R)-Lactate:NAD+ oxidoreductase (EC 1.1.1.28), encoded by PSF113_RS52905. KEGG R00704.
- H2O + Acetyl-CoA + Glyoxalate -> CoA + H+ + L-Malate in the cytosol. acetyl-CoA:glyoxylate C-acetyltransferase (thioester-hydrolysing, carboxymethyl-forming) (EC 2.3.3.9, 4.1.3.2), encoded by PSF113_RS57845. KEGG R00472.
- FAD + H+ + L-Malate <-> Oxaloacetate + FADH2 in the cytosol. (S)-Malate:(acceptor) oxidoreductase (EC 1.1.5.4), encoded by PSF113_RS55330 and PSF113_RS45440. KEGG R01257.
- NADP + L-Malate -> NADPH + CO2 + Pyruvate in the cytosol. (S)-Malate:NADP+ oxidoreductase(oxaloacetate-decarboxylating) (EC 1.1.1.40), encoded by PSF113_RS32425. KEGG R00216.

Subsystem: Pyruvate metabolism